Pathway: Carbon metabolism - Chryseobacterium rhizoplanae
KEGG pathway crhi01200
Organism: Chryseobacterium rhizoplanae (Prokaryotes > Bacteria > Bacteroidota > Chryseobacterium)
Genes are placed on KEGG's reference pathway by orthology. The organism may not use every step.
Class: Pathway map

Carbon metabolism is the most basic aspect of life. This map presents an overall view of central carbon metabolism, where the number of carbons is shown for each compound denoted by a circle, excluding a cofactor (CoA, CoM, THF, or THMPT) that is replaced by an asterisk. The map contains carbon utilization pathways of glycolysis (map00010), pentose phosphate pathway (map00030), and citrate cycle (map00020), and six known carbon fixation pathways (map00710 and map00720) as well as some pathways of methane metabolism (map00680). The six carbon fixation pathways are: (1) reductive pentose phosphate cycle (Calvin cycle) in plants and cyanobacteria that perform oxygenic photosynthesis, (2) reductive citrate cycle in photosynthetic green sulfur bacteria and some chemolithoautotrophs, (3) 3-hydroxypropionate bi-cycle in photosynthetic green nonsulfur bacteria, two variants of 4-hydroxybutyrate pathways in Crenarchaeota called (4) hydroxypropionate-hydroxybutyrate cycle and (5) dicarboxylate-hydroxybutyrate cycle, and (6) reductive acetyl-CoA pathway in methanogenic bacteria.

Glycolysis (Embden-Meyerhof pathway), glucose => pyruvate (module M00001, complete in this genome):
Step 1: alpha-D-Glucose => alpha-D-Glucose 6-phosphate. ATP + alpha-D-Glucose <=> ADP + alpha-D-Glucose 6-phosphate (R01786, EC 2.7.1.2). Catalysed by glucokinase: KB553_22285; glucokinase: KB553_14825.
Step 2: alpha-D-Glucose 6-phosphate <=> D-Fructose 6-phosphate (R13199, EC 5.3.1.9). Catalysed by glucose-6-phosphate isomerase: pgi (KB553_14165).
Step 3: D-Fructose 6-phosphate => D-Fructose 1,6-bisphosphate. ATP + D-Fructose 6-phosphate <=> ADP + D-Fructose 1,6-bisphosphate (R00756, EC 2.7.1.11). Catalysed by 6-phosphofructokinase 1: pfkA (KB553_11775).
Step 4: D-Fructose 1,6-bisphosphate <=> Glycerone phosphate + D-Glyceraldehyde 3-phosphate (R01068, EC 4.1.2.13). Catalysed by fructose-bisphosphate aldolase, class II: fbaA (KB553_16065).
Step 5: Glycerone phosphate <=> D-Glyceraldehyde 3-phosphate. D-Glyceraldehyde 3-phosphate <=> Glycerone phosphate (R01015, EC 5.3.1.1). Catalysed by triosephosphate isomerase (TIM): tpiA (KB553_22440).
Step 6: D-Glyceraldehyde 3-phosphate <=> 3-Phospho-D-glyceroyl phosphate. D-Glyceraldehyde 3-phosphate + Orthophosphate + NAD+ <=> 3-Phospho-D-glyceroyl phosphate + NADH + H+ (R01061, EC 1.2.1.12). Catalysed by glyceraldehyde 3-phosphate dehydrogenase (phosphorylating): gap (KB553_11780).
Step 7: 3-Phospho-D-glyceroyl phosphate <=> 3-Phospho-D-glycerate. ATP + 3-Phospho-D-glycerate <=> ADP + 3-Phospho-D-glyceroyl phosphate (R01512, EC 2.7.2.3). Catalysed by phosphoglycerate kinase: KB553_15315.
Step 8: 3-Phospho-D-glycerate <=> 2-Phospho-D-glycerate. 2-Phospho-D-glycerate <=> 3-Phospho-D-glycerate (R01518, EC 5.4.2.11, 5.4.2.12). Catalysed by 2,3-bisphosphoglycerate-dependent phosphoglycerate mutase: KB553_03615; 2,3-bisphosphoglycerate-independent phosphoglycerate mutase: gpmI (KB553_02250).
Step 9: 2-Phospho-D-glycerate <=> Phosphoenolpyruvate. 2-Phospho-D-glycerate <=> Phosphoenolpyruvate + H2O (R00658, EC 4.2.1.11). Catalysed by enolase 1/2/3: eno (KB553_18255).
Step 10: Phosphoenolpyruvate => Pyruvate. ATP + Pyruvate <=> ADP + Phosphoenolpyruvate (R00200, EC 2.7.1.40). Catalysed by pyruvate kinase: pyk (KB553_12680).

Citrate cycle (TCA cycle, Krebs cycle) (module M00009, complete in this genome):
Step 1: Acetyl-CoA + Oxaloacetate <=> Citrate. Citrate + CoA <=> Acetyl-CoA + H2O + Oxaloacetate (R00351, EC 2.3.3.1). Catalysed by citrate synthase: KB553_18260.
Step 2: Citrate => Isocitrate. Citrate <=> cis-Aconitate + H2O (R01325, EC 4.2.1.3). Catalysed by aconitate hydratase: KB553_13945; aconitate hydratase 2 / 2-methylisocitrate dehydratase: KB553_13940. Then: Isocitrate <=> cis-Aconitate + H2O (R01900, EC 4.2.1.3). Catalysed by aconitate hydratase: KB553_13945; aconitate hydratase 2 / 2-methylisocitrate dehydratase: KB553_13940. Alternatively: Citrate <=> Isocitrate (R01324, EC 4.2.1.3). Catalysed by aconitate hydratase: KB553_13945; aconitate hydratase 2 / 2-methylisocitrate dehydratase: KB553_13940.
Step 3: Isocitrate => 2-Oxoglutarate. Isocitrate + NADP+ <=> Oxalosuccinate + NADPH + H+ (R01899, EC 1.1.1.42). Catalysed by isocitrate dehydrogenase: KB553_05915. Then: Oxalosuccinate <=> 2-Oxoglutarate + CO2 (R00268, EC 1.1.1.42). Catalysed by isocitrate dehydrogenase: KB553_05915. Alternatively: Isocitrate + NADP+ <=> 2-Oxoglutarate + CO2 + NADPH + H+ (R00267, EC 1.1.1.42). Catalysed by isocitrate dehydrogenase: KB553_05915.
Step 4: 2-Oxoglutarate + Enzyme N6-(lipoyl)lysine => [Dihydrolipoyllysine-residue succinyltransferase] S-succinyldihydrolipoyllysine. 2-Oxoglutarate + Thiamin diphosphate <=> 3-Carboxy-1-hydroxypropyl-ThPP + CO2 (R00621, EC 1.2.4.2). Catalysed by 2-oxoglutarate dehydrogenase E1 component: KB553_04795. Then: 3-Carboxy-1-hydroxypropyl-ThPP + Enzyme N6-(lipoyl)lysine <=> [Dihydrolipoyllysine-residue succinyltransferase] S-succinyldihydrolipoyllysine + Thiamin diphosphate (R03316, EC 1.2.4.2). Catalysed by 2-oxoglutarate dehydrogenase E1 component: KB553_04795. Alternatively: 2-Oxoglutarate + Enzyme N6-(lipoyl)lysine <=> [Dihydrolipoyllysine-residue succinyltransferase] S-succinyldihydrolipoyllysine + CO2 (R01700, EC 1.2.4.2). Catalysed by 2-oxoglutarate dehydrogenase E1 component: KB553_04795.
Step 5: [Dihydrolipoyllysine-residue succinyltransferase] S-succinyldihydrolipoyllysine => Succinyl-CoA + Enzyme N6-(dihydrolipoyl)lysine. Succinyl-CoA + Enzyme N6-(dihydrolipoyl)lysine <=> CoA + [Dihydrolipoyllysine-residue succinyltransferase] S-succinyldihydrolipoyllysine (R02570, EC 2.3.1.61). Catalysed by 2-oxoglutarate dehydrogenase E2 component (dihydrolipoamide succinyltransferase): KB553_04700, odhB (KB553_04790).
Step 6: Enzyme N6-(dihydrolipoyl)lysine => Enzyme N6-(lipoyl)lysine. Enzyme N6-(dihydrolipoyl)lysine + NAD+ <=> Enzyme N6-(lipoyl)lysine + NADH + H+ (R07618, EC 1.8.1.4). Catalysed by dihydrolipoyl dehydrogenase: lpdA (KB553_05070), lpdA (KB553_06925).
Step 7: Succinyl-CoA <=> Succinate. ATP + Succinate + CoA <=> ADP + Orthophosphate + Succinyl-CoA (R00405, EC 6.2.1.5). Catalysed by succinyl-CoA synthetase alpha subunit: sucD (KB553_10265); succinyl-CoA synthetase beta subunit: sucC (KB553_11705). Alternatively: Succinyl-CoA + Acetate <=> Acetyl-CoA + Succinate (R10343, EC 2.8.3.18). Catalysed by succinyl-CoA:acetate CoA-transferase: KB553_20850.
Step 8: Succinate <=> Fumarate. Quinone + Succinate <=> Hydroquinone + Fumarate (R02164, EC 1.3.5.1). Catalysed by succinate dehydrogenase flavoprotein subunit: KB553_08895, KB553_12760; succinate dehydrogenase iron-sulfur subunit: KB553_08900, KB553_12755; succinate dehydrogenase cytochrome b subunit: KB553_08890, KB553_12765.
Step 9: Fumarate <=> (S)-Malate. (S)-Malate <=> Fumarate + H2O (R01082, EC 4.2.1.2). Catalysed by fumarate hydratase, class I: KB553_14305; fumarate hydratase, class II: fumC (KB553_14310).
Step 10: (S)-Malate => Oxaloacetate. (S)-Malate + NAD+ <=> Oxaloacetate + NADH + H+ (R00342, EC 1.1.1.37). Catalysed by malate dehydrogenase: KB553_08860. Alternatively: (S)-Malate + Quinone <=> Oxaloacetate + Hydroquinone (R00361, EC 1.1.5.4). Catalysed by malate dehydrogenase (quinone): mqo (KB553_20110).

Pentose phosphate pathway, non-oxidative phase, fructose-6P => ribose-5P (module M00007, complete in this genome):
Step 1: D-Fructose 6-phosphate + D-Glyceraldehyde 3-phosphate <=> D-Erythrose 4-phosphate + D-Xylulose 5-phosphate (R01067, EC 2.2.1.1). Catalysed by transketolase: KB553_20600, KB553_20605.
Step 2: D-Erythrose 4-phosphate + D-Fructose 6-phosphate <=> Sedoheptulose 7-phosphate + D-Glyceraldehyde 3-phosphate. Sedoheptulose 7-phosphate + D-Glyceraldehyde 3-phosphate <=> D-Erythrose 4-phosphate + D-Fructose 6-phosphate (R08575, EC 2.2.1.2). Catalysed by transaldolase: fsa (KB553_00865), fsa (KB553_05160).
Step 3: Sedoheptulose 7-phosphate + D-Glyceraldehyde 3-phosphate <=> D-Ribose 5-phosphate + D-Xylulose 5-phosphate (R01641, EC 2.2.1.1). Catalysed by transketolase: KB553_20600, KB553_20605.
Step 4: D-Xylulose 5-phosphate <=> D-Ribulose 5-phosphate. D-Ribulose 5-phosphate <=> D-Xylulose 5-phosphate (R01529, EC 5.1.3.1). Catalysed by ribulose-phosphate 3-epimerase: rpe (KB553_01955).
Step 5: D-Ribulose 5-phosphate <=> D-Ribose 5-phosphate. D-Ribose 5-phosphate <=> D-Ribulose 5-phosphate (R01056, EC 5.3.1.6). Catalysed by ribose 5-phosphate isomerase B: rpiB (KB553_15310).

Glyoxylate cycle (module M00012, complete in this genome):
Step 1: Acetyl-CoA + Oxaloacetate <=> Citrate. Reaction R00351 (KB553_18260), as in step 1 of module M00009.
Step 2: Citrate => cis-Aconitate. Reaction R01325 (KB553_13945, KB553_13940), as in step 2 of module M00009.
Step 3: cis-Aconitate => Isocitrate. Reaction R01900 (KB553_13945, KB553_13940), as in step 2 of module M00009.
Step 4: Isocitrate => Glyoxylate. Isocitrate <=> Succinate + Glyoxylate (R00479, EC 4.1.3.1). Catalysed by isocitrate/methylisocitrate lyase: aceA (KB553_11015).
Step 5: Acetyl-CoA + Glyoxylate <=> (S)-Malate. (S)-Malate + CoA <=> Acetyl-CoA + H2O + Glyoxylate (R00472, EC 2.3.3.9). Catalysed by malate synthase: aceB (KB553_11020).
Step 6: (S)-Malate <=> Oxaloacetate. Reaction R00342 (KB553_08860), as in step 10 of module M00009.

Glycine cleavage system (module M00621, complete in this genome):
Step 1: Glycine + Lipoylprotein <=> [Protein]-S8-aminomethyldihydrolipoyllysine + CO2 (R03425, EC 1.4.4.2). Catalysed by glycine cleavage system P protein (glycine dehydrogenase): gcvP (KB553_05790).
Step 2: [Protein]-S8-aminomethyldihydrolipoyllysine + Tetrahydrofolate <=> Dihydrolipoylprotein + 5,10-Methylenetetrahydrofolate + Ammonia (R04125, EC 2.1.2.10). Catalysed by glycine cleavage system T protein (aminomethyltransferase): gcvT (KB553_09420), gcvT (KB553_23380).
Step 3: Dihydrolipoylprotein => Lipoylprotein. Dihydrolipoylprotein + NAD+ <=> Lipoylprotein + NADH + H+ (R03815, EC 1.8.1.4). Catalysed by dihydrolipoyl dehydrogenase: lpdA.
Step 4: From the substrate of step 2: Glycine + Tetrahydrofolate => Ammonia + 5,10-Methylenetetrahydrofolate. Glycine + Tetrahydrofolate + NAD+ <=> 5,10-Methylenetetrahydrofolate + Ammonia + CO2 + NADH + H+ (R01221, EC 1.4.1.27). Catalysed by glycine cleavage system P protein (glycine dehydrogenase): gcvP; dihydrolipoyl dehydrogenase: lpdA; glycine cleavage system T protein (aminomethyltransferase): gcvT; glycine cleavage system H protein: KB553_09415, gcvH (KB553_09425), gcvH (KB553_19255).

Cysteine biosynthesis, serine => cysteine (module M00021, complete in this genome):
Step 1: L-Serine => O-Acetyl-L-serine. L-Serine + Acetyl-CoA <=> O-Acetyl-L-serine + CoA (R00586, EC 2.3.1.30). Catalysed by serine O-acetyltransferase: KB553_03930, KB553_17435.
Step 2: O-Acetyl-L-serine + Hydrogen sulfide => L-Cysteine. O-Acetyl-L-serine + Hydrogen sulfide <=> L-Cysteine + Acetate (R00897, EC 2.5.1.47). Catalysed by cysteine synthase: cysK (KB553_03935).

Reductive pentose phosphate cycle (Calvin cycle) (module M00165, partly present):
Step 1: CO2 + D-Ribulose 1,5-bisphosphate => 3-Phospho-D-glycerate. Reaction R00024. No gene is listed for this step.
Step 2: 3-Phospho-D-glycerate <=> 3-Phospho-D-glyceroyl phosphate. Reaction R01512 (KB553_15315), as in step 7 of module M00001.
Step 3: 3-Phospho-D-glyceroyl phosphate <=> D-Glyceraldehyde 3-phosphate. Reaction R01061 (gap), as in step 6 of module M00001.
Step 4: D-Glyceraldehyde 3-phosphate <=> Glycerone phosphate. Reaction R01015 (tpiA), as in step 5 of module M00001.
Step 5: D-Glyceraldehyde 3-phosphate + Glycerone phosphate <=> D-Fructose 1,6-bisphosphate. Reaction R01068 (fbaA), as in step 4 of module M00001.
Step 6: D-Fructose 1,6-bisphosphate => D-Fructose 6-phosphate. D-Fructose 1,6-bisphosphate + H2O <=> D-Fructose 6-phosphate + Orthophosphate (R00762, EC 3.1.3.11). Catalysed by fructose-1,6-bisphosphatase I: fbp (KB553_08285).
Step 7: D-Fructose 6-phosphate + D-Glyceraldehyde 3-phosphate <=> D-Erythrose 4-phosphate + D-Xylulose 5-phosphate. Reaction R01067 (KB553_20600, KB553_20605), as in step 1 of module M00007.
Step 8: D-Erythrose 4-phosphate + Glycerone phosphate => Sedoheptulose 1,7-bisphosphate. Sedoheptulose 1,7-bisphosphate <=> Glycerone phosphate + D-Erythrose 4-phosphate (R01829, EC 4.1.2.13). Catalysed by fructose-bisphosphate aldolase, class II: fbaA.
Step 9: From the product of step 7: D-Erythrose 4-phosphate + D-Fructose 6-phosphate <=> Sedoheptulose 7-phosphate + D-Glyceraldehyde 3-phosphate. Reaction R08575 (fsa), as in step 2 of module M00007.
Step 10: From the product of step 8: Sedoheptulose 1,7-bisphosphate => Sedoheptulose 7-phosphate. Reaction R01845. No gene is listed for this step.
Step 11: Sedoheptulose 7-phosphate + D-Glyceraldehyde 3-phosphate <=> D-Ribose 5-phosphate + D-Xylulose 5-phosphate. Reaction R01641 (KB553_20600, KB553_20605), as in step 3 of module M00007.
Step 12: D-Ribose 5-phosphate <=> D-Ribulose 5-phosphate. Reaction R01056 (rpiB), as in step 5 of module M00007.
Step 13: From the product of step 11: D-Xylulose 5-phosphate <=> D-Ribulose 5-phosphate. Reaction R01529 (rpe), as in step 4 of module M00007.
Step 14: D-Ribulose 5-phosphate => D-Ribulose 1,5-bisphosphate. Reaction R01523. No gene is listed for this step.

Semi-phosphorylative Entner-Doudoroff pathway, gluconate => glycerate-3P (module M00308, partly present):
Step 1: D-Gluconic acid => 2-Dehydro-3-deoxy-D-gluconate. Reaction R01538. No gene is listed for this step.
Step 2: 2-Dehydro-3-deoxy-D-gluconate => 2-Dehydro-3-deoxy-6-phospho-D-gluconate. ATP + 2-Dehydro-3-deoxy-D-gluconate <=> ADP + 2-Dehydro-3-deoxy-6-phospho-D-gluconate (R01541, EC 2.7.1.45). Catalysed by 2-dehydro-3-deoxygluconokinase: KB553_00700.
Step 3: 2-Dehydro-3-deoxy-6-phospho-D-gluconate <=> D-Glyceraldehyde 3-phosphate + Pyruvate (R05605, EC 4.1.2.14). Catalysed by 2-dehydro-3-deoxyphosphogluconate aldolase / (4S)-4-hydroxy-2-oxoglutarate aldolase: KB553_00705.
Step 4: D-Glyceraldehyde 3-phosphate <=> 3-Phospho-D-glyceroyl phosphate. Reaction R01061 (gap), as in step 6 of module M00001.
Step 5: 3-Phospho-D-glyceroyl phosphate <=> 3-Phospho-D-glycerate. Reaction R01512 (KB553_15315), as in step 7 of module M00001.

Serine biosynthesis, glycerate-3P => serine (module M00020, partly present):
Step 1: 3-Phospho-D-glycerate => 3-Phosphonooxypyruvate. 3-Phospho-D-glycerate + NAD+ <=> 3-Phosphonooxypyruvate + NADH + H+ (R01513, EC 1.1.1.95). Catalysed by D-3-phosphoglycerate dehydrogenase / 2-oxoglutarate reductase: KB553_02030, KB553_13915, KB553_23400.
Step 2: 3-Phosphonooxypyruvate => O-Phospho-L-serine. O-Phospho-L-serine + 2-Oxoglutarate <=> 3-Phosphonooxypyruvate + L-Glutamate (R04173, EC 2.6.1.52). Catalysed by phosphoserine aminotransferase: serC (KB553_02035).
Step 3: O-Phospho-L-serine => L-Serine. Reaction R00582. No gene is listed for this step.

C4-dicarboxylic acid cycle, phosphoenolpyruvate carboxykinase type (module M00170, partly present):
Step 1: Phosphoenolpyruvate => Oxaloacetate. Orthophosphate + Oxaloacetate <=> H2O + Phosphoenolpyruvate + CO2 (R00345, EC 4.1.1.31). Catalysed by phosphoenolpyruvate carboxylase: KB553_00245.
Step 2: Oxaloacetate <=> L-Aspartate. Reaction R00355. No gene is listed for this step.
Step 3: L-Aspartate <=> Oxaloacetate. Reaction R00355. No gene is listed for this step.
Step 4: Oxaloacetate => Phosphoenolpyruvate. ATP + Oxaloacetate <=> ADP + Phosphoenolpyruvate + CO2 (R00341, EC 4.1.1.49). Catalysed by phosphoenolpyruvate carboxykinase (ATP): pckA (KB553_09430), pckA (KB553_17675).

Propanoyl-CoA metabolism, propanoyl-CoA => succinyl-CoA (module M00741, partly present):
Step 1: Propanoyl-CoA => (S)-Methylmalonyl-CoA. Reaction R01859. No gene is listed for this step.
Step 2: (S)-Methylmalonyl-CoA => (R)-Methylmalonyl-CoA. (R)-Methylmalonyl-CoA <=> (S)-Methylmalonyl-CoA (R02765, EC 5.1.99.1). Catalysed by methylmalonyl-CoA/ethylmalonyl-CoA epimerase: mce (KB553_19775).
Step 3: (R)-Methylmalonyl-CoA <=> Succinyl-CoA (R00833, EC 5.4.99.2). Catalysed by methylmalonyl-CoA mutase: KB553_04605, scpA (KB553_14265).

Further reactions:
* Acetyl-CoA => Malonyl-CoA. ATP + Acetyl-CoA + HCO3- <=> ADP + Orthophosphate + Malonyl-CoA (R00742, EC 6.4.1.2). Catalysed by acetyl-CoA carboxylase, biotin carboxylase subunit: accC (KB553_13100); acetyl-CoA carboxylase carboxyl transferase subunit alpha: KB553_13150; acetyl-CoA carboxylase carboxyl transferase subunit beta: accD (KB553_16060); acetyl-CoA carboxylase biotin carboxyl carrier protein: accB (KB553_13095).
* Crotonoyl-CoA <=> (S)-3-Hydroxybutanoyl-CoA. (S)-3-Hydroxybutanoyl-CoA <=> Crotonoyl-CoA + H2O (R03026, EC 4.2.1.150). Catalysed by short-chain-enoyl-CoA hydratase: KB553_13880.
* (S)-3-Hydroxybutanoyl-CoA <=> Acetoacetyl-CoA. (S)-3-Hydroxybutanoyl-CoA + NAD+ <=> Acetoacetyl-CoA + NADH + H+ (R01975, EC 1.1.1.35). Catalysed by 3-hydroxyacyl-CoA dehydrogenase: KB553_02870.
* Acetoacetyl-CoA <=> Acetyl-CoA. 2 Acetyl-CoA <=> CoA + Acetoacetyl-CoA (R00238, EC 2.3.1.9). Catalysed by acetyl-CoA C-acetyltransferase: KB553_02455, KB553_04540, KB553_16990.
* (2S)-Ethylmalonyl-CoA <=> (2R)-Ethylmalonyl-CoA (R09979, EC 5.1.99.1). Catalysed by methylmalonyl-CoA/ethylmalonyl-CoA epimerase: mce.
* Hydrogen peroxide => Oxygen. 2 Hydrogen peroxide <=> Oxygen + 2 H2O (R00009, EC 1.11.1.6). Catalysed by catalase: KB553_03540, KB553_13875.
* Glycine => L-Serine. 5,10-Methylenetetrahydrofolate + Glycine + H2O <=> Tetrahydrofolate + L-Serine (R00945, EC 2.1.2.1). Catalysed by glycine hydroxymethyltransferase: KB553_10455.
* D-Glucono-1,5-lactone 6-phosphate => 6-Phospho-D-gluconate. D-Glucono-1,5-lactone 6-phosphate + H2O <=> 6-Phospho-D-gluconate (R02035, EC 3.1.1.31). Catalysed by 6-phosphogluconolactonase: KB553_05475.
* Coenzyme M 7-mercaptoheptanoylthreonine-phosphate heterodisulfide => Coenzyme B + Coenzyme M. Coenzyme M 7-mercaptoheptanoylthreonine-phosphate heterodisulfide + Dihydromethanophenazine <=> Coenzyme B + Coenzyme M + Methanophenazine (R04540, EC 1.8.98.1). Catalysed by heterodisulfide reductase subunit D: KB553_14100.
* Acetate => Acetyl-CoA. ATP + Acetate + CoA <=> AMP + Diphosphate + Acetyl-CoA (R00235, EC 6.2.1.1). Catalysed by acetyl-CoA synthetase: acs (KB553_00410).
* 10-Formyltetrahydrofolate => 5,10-Methenyltetrahydrofolate. 5,10-Methenyltetrahydrofolate + H2O <=> 10-Formyltetrahydrofolate + H+ (R01655, EC 3.5.4.9). Catalysed by methylenetetrahydrofolate dehydrogenase (NADP+) / methenyltetrahydrofolate cyclohydrolase: KB553_14175.
* 5,10-Methenyltetrahydrofolate => 5,10-Methylenetetrahydrofolate. 5,10-Methylenetetrahydrofolate + NADP+ <=> 5,10-Methenyltetrahydrofolate + NADPH (R01220, EC 1.5.1.5). Catalysed by methylenetetrahydrofolate dehydrogenase (NADP+) / methenyltetrahydrofolate cyclohydrolase: KB553_14175.
* 5,10-Methylenetetrahydrofolate => 5-Methyltetrahydrofolate. 5-Methyltetrahydrofolate + NAD+ <=> 5,10-Methylenetetrahydrofolate + NADH + H+ (R07168, EC 1.5.1.54). Catalysed by methylenetetrahydrofolate reductase (NADH): metF (KB553_18460).
* (S)-Malate <=> Pyruvate + CO2. (S)-Malate + NADP+ <=> Pyruvate + CO2 + NADPH + H+ (R00216, EC 1.1.1.40). Catalysed by malate dehydrogenase (oxaloacetate-decarboxylating)(NADP+): KB553_19180.
* D-Ribose 5-phosphate <=> 5-Phospho-alpha-D-ribose 1-diphosphate. ATP + D-Ribose 5-phosphate <=> AMP + 5-Phospho-alpha-D-ribose 1-diphosphate (R01049, EC 2.7.6.1). Catalysed by ribose-phosphate pyrophosphokinase: KB553_16760.
* (Z)-But-2-ene-1,2,3-tricarboxylate <=> (2S,3R)-3-Hydroxybutane-1,2,3-tricarboxylate. (2S,3R)-3-Hydroxybutane-1,2,3-tricarboxylate <=> (Z)-But-2-ene-1,2,3-tricarboxylate + H2O (R04425, EC 4.2.1.99). Catalysed by aconitate hydratase 2 / 2-methylisocitrate dehydratase: KB553_13940.
* Pyruvate => Acetyl-CoA. Pyruvate + CoA + NAD+ <=> Acetyl-CoA + CO2 + NADH + H+ (R00209, EC 1.2.1.104). Catalysed by pyruvate dehydrogenase E1 component subunit alpha: pdhA (KB553_02380); pyruvate dehydrogenase E1 component subunit beta: KB553_10850; dihydrolipoyl dehydrogenase: lpdA; pyruvate dehydrogenase E2 component (dihydrolipoyllysine-residue acetyltransferase): KB553_02385.
* (S)-3-Hydroxybutanoyl-CoA <=> Acetoacetyl-CoA. (S)-3-Hydroxybutanoyl-CoA + NADP+ <=> Acetoacetyl-CoA + NADPH + H+ (R01976, EC 1.1.1.157). Catalysed by 3-hydroxybutyryl-CoA dehydrogenase: KB553_06035, KB553_18920.
* D-Glyceraldehyde 3-phosphate => 3-Phospho-D-glycerate. D-Glyceraldehyde 3-phosphate + NADP+ + H2O <=> 3-Phospho-D-glycerate + NADPH + H+ (R01058, EC 1.2.1.9). Catalysed by glyceraldehyde-3-phosphate dehydrogenase (NADP+): KB553_05960.
* 2-Oxoglutarate => Succinyl-CoA. 2-Oxoglutarate + CoA + NAD+ <=> Succinyl-CoA + CO2 + NADH + H+ (R08549, EC 1.2.1.105). Catalysed by 2-oxoglutarate dehydrogenase E1 component: KB553_04795; dihydrolipoyl dehydrogenase: lpdA; 2-oxoglutarate dehydrogenase E2 component (dihydrolipoamide succinyltransferase): KB553_04700, odhB.
* alpha-D-Glucose 6-phosphate <=> beta-D-Fructose 6-phosphate (R02740, EC 5.3.1.9). Catalysed by glucose-6-phosphate isomerase: pgi.
* L-Serine => Ammonia + Pyruvate. L-Serine <=> Pyruvate + Ammonia (R00220, EC 4.3.1.17, 4.3.1.19). Catalysed by L-serine dehydratase: KB553_22310; threonine dehydratase: ilvA (KB553_22505).
* Links beta-D-Glucose and D-Glucono-1,5-lactone. beta-D-Glucose + NAD+ <=> D-Glucono-1,5-lactone + NADH + H+ (R01520, EC 1.1.1.47). Catalysed by glucose 1-dehydrogenase: KB553_20140.
* D-Glucono-1,5-lactone => D-Gluconic acid. D-Glucono-1,5-lactone + H2O <=> D-Gluconic acid (R01519, EC 3.1.1.17). Catalysed by gluconolactonase: KB553_22855.
* Links beta-D-Glucose and D-Glucono-1,5-lactone. beta-D-Glucose + NADP+ <=> D-Glucono-1,5-lactone + NADPH + H+ (R01521, EC 1.1.1.47). Catalysed by glucose 1-dehydrogenase: KB553_20140.

Modules complete in this genome:
* Cysteine biosynthesis, serine => cysteine (M00021)
* Citrate cycle, first carbon oxidation, oxaloacetate => 2-oxoglutarate (M00010)
* Citrate cycle, second carbon oxidation, 2-oxoglutarate => oxaloacetate (M00011)
* Glyoxylate cycle (M00012)
* Glycolysis, core module involving three-carbon compounds (M00002)
* PRPP biosynthesis, ribose-5P => PRPP (M00005)
* Glycolysis (Embden-Meyerhof pathway), glucose => pyruvate (M00001)
* Pentose phosphate pathway, non-oxidative phase, fructose-6P => ribose-5P (M00007)
* Citrate cycle (TCA cycle, Krebs cycle) (M00009)
* Glycine cleavage system (M00621)
* CAM (Crassulacean acid metabolism), dark (M00168)
* Pyruvate oxidation, pyruvate => acetyl-CoA (M00307)
